Cationic antimicrobial peptide (CAMP) resistance - Psychrobacter sp. PAMC27889
KEGG pathway psyp01503
Organism: Psychrobacter sp. PAMC27889 (Prokaryotes > Bacteria > other Gammaproteobacteria > Psychrobacter)
Genes are placed on KEGG's reference pathway by orthology. The organism may not use every step.
Only part of this genome's gene assignments is listed here.
Class: Human Diseases > Drug resistance: antimicrobial

Interactions and regulation (reference wiring, genes placed by orthology)
Key: -> activation, -| inhibition, => induced expression, =| repressed expression, --- binding, -+- dissociation, ..> indirect effect, -/- lost interaction, ... state change.
lpxA -> KDO2-lipid A

Genes
lpxA (E5677_09340): acyl-ACP--UDP-N-acetylglucosamine O-acyltransferase [K00677; EC 2.3.1.129]
E5677_12700: thiol:disulfide interchange protein DsbA\/DsbL [K03673; EC 1.8.4.15]
E5677_09525: phosphoethanolamine--lipid A transferase [K03760; EC 2.7.8.43]
E5677_12545: Do family serine endopeptidase [K04771; EC 3.4.21.107]
E5677_07435: HAMP domain-containing protein [K07640; EC 2.7.13.3]
E5677_03645: efflux RND transporter permease subunit [K18138]
